Cardiolipin Biosynthesis CL(i-12:0/i-17:0/i-13:0/i-19:0) (SMP0052817, PW053725)

Organism: Homo sapiens
Category: Disease

Description
Cardiolipin (CL) is an important component of the inner mitochondrial membrane where it constitutes about 20% of the total lipid composition. It is essential for the optimal function of numerous enzymes that are involved in mitochondrial energy metabolism. (Wikipedia) Cardiolipin biosynthesis occurs mainly in the mitochondria, but there also exists an alternative synthesis route for CDP-diacylglycerol that takes place in the endoplasmic reticulum. This second route may supplement this pathway. All membrane-localized enzymes are coloured dark green in the image. First, dihydroxyacetone phosphate (or glycerone phosphate) from glycolysis is used by the cytosolic enzyme glycerol-3-phosphate dehydrogenase [NAD(+)] to synthesize sn-glycerol 3-phosphate. Second, the mitochondrial outer membrane enzyme glycerol-3-phosphate acyltransferase esterifies an acyl-group to the sn-1 position of sn-glycerol 3-phosphate to form 1-acyl-sn-glycerol 3-phosphate (lysophosphatidic acid or LPA). Third, the enzyme 1-acyl-sn-glycerol-3-phosphate acyltransferase converts LPA into phosphatidic acid (PA or 1,2-diacyl-sn-glycerol 3-phosphate) by esterifying an acyl-group to the sn-2 position of the glycerol backbone. PA is then transferred to the inner mitochondrial membrane to continue cardiolipin synthesis. Fourth, magnesium-dependent phosphatidate cytidylyltransferase catalyzes the conversion of PA into CDP-diacylglycerol. Fifth, CDP-diacylglycerol--glycerol-3-phosphate 3-phosphatidyltransferase synthesizes phosphatidylglycerophosphate (PGP). Sixth, phosphatidylglycerophosphatase and protein-tyrosine phosphatase dephosphorylates PGP to form phosphatidylglycerol (PG). Last, cardiolipin synthase catalyzes the synthesis of cardiolipin by transferring a phosphatidyl group from a second CDP-diacylglycerol to PG. It requires a divalent metal cation cofactor. Newly synthesized cardiolipins undergo remodeling, a process carried out by the enzyme tafazzin. A mutated tafazzin gene disrupts this post-synthetic remodeling and causes Barth syndrome (BTHS), an X-linked human disease (PMID: 16973164). BTHS patients seem to lack acyl specificity and consequently, many potential cardiolipin species can exist (PMID: 16226238).

Reactions
1. NADH + Dihydroxyacetone phosphate + Hydrogen Ion => NAD + Glycerol 3-phosphate; catalysed by Glycerol-3-phosphate dehydrogenase [NAD(+)], cytoplasmic (GPD1)
2. Isododecanoyl-CoA + Glycerol 3-phosphate => Coenzyme A + LPA(i-12:0/0:0); catalysed by Glycerol-3-phosphate acyltransferase 1, mitochondrial (GPAM)
3. LPA(i-12:0/0:0) + Isoheptadecanoyl-CoA => Coenzyme A + PA(i-12:0/i-17:0); catalysed by 1-acyl-sn-glycerol-3-phosphate acyltransferase epsilon (AGPAT5)
4. Cytidine triphosphate + PA(i-12:0/i-17:0) => CDP-DG(i-12:0/i-17:0) + Pyrophosphate; catalysed by Phosphatidate cytidylyltransferase 2 (CDS2); EC 2.7.7.41
5. CDP-DG(i-12:0/i-17:0) + Glycerol 3-phosphate => Cytidine monophosphate + PGP(i-12:0/i-17:0); catalysed by CDP-diacylglycerol--glycerol-3-phosphate 3-phosphatidyltransferase, mitochondrial (PGS1); EC 2.7.8.5
6. PGP(i-12:0/i-17:0) + Water => PG(i-12:0/i-17:0) + Phosphate; catalysed by Phosphatidylglycerophosphatase and protein-tyrosine phosphatase 1 (PTPMT1)
7. PG(i-12:0/i-17:0) + CDP-DG(i-13:0/i-19:0) => CL(i-12:0/i-17:0/i-13:0/i-19:0) + Cytidine monophosphate; catalysed by Cardiolipin synthase (CRLS1)

Linked pathways
Glycolysis via Dihydroxyacetone phosphate

Proteins
Phosphatidate cytidylyltransferase 2 (CDS2, O95674); Cardiolipin synthase (CRLS1, Q9UJA2); CDP-diacylglycerol--glycerol-3-phosphate 3-phosphatidyltransferase, mitochondrial (PGS1, Q32NB8); Glycerol-3-phosphate acyltransferase 1, mitochondrial (GPAM, Q9HCL2); Glycerol-3-phosphate dehydrogenase [NAD(+)], cytoplasmic (GPD1, P21695); Phosphatidylglycerophosphatase and protein-tyrosine phosphatase 1 (PTPMT1, Q8WUK0); 1-acyl-sn-glycerol-3-phosphate acyltransferase epsilon (AGPAT5, Q9NUQ2)

Metabolites
CDP-DG(i-12:0/i-17:0); CDP-DG(i-13:0/i-19:0); CL(i-12:0/i-17:0/i-13:0/i-19:0); Coenzyme A; Cytidine monophosphate; Cytidine triphosphate; Dihydroxyacetone phosphate; Glycerol 3-phosphate; Hydrogen Ion; Isododecanoyl-CoA; Isoheptadecanoyl-CoA; LPA(i-12:0/0:0); NAD; NADH; PA(i-12:0/i-17:0); PG(i-12:0/i-17:0); PGP(i-12:0/i-17:0); Phosphate; Pyrophosphate; Water

References
PMID 16678169, PMID 21173190, PMID 22409430, PMID 18238778, PMID 16460752, PMID 24549054, PMID 7772607, PMID 14702039, PMID 17974005